Cardiolipin Biosynthesis CL(18:1(9Z)/16:1(9Z)/20:3(11Z,14Z,17Z)/20:2(11Z,14Z)) (SMP0214338)

Organism: Homo sapiens
Category: Metabolic

Description
Cardiolipin (CL) is an important component of the inner mitochondrial membrane where it constitutes about 20% of the total lipid composition. It is essential for the optimal function of numerous enzymes that are involved in mitochondrial energy metabolism (Wikipedia). Cardiolipin biosynthesis occurs mainly in the mitochondria, but there also exists an alternative synthesis route for CDP-diacylglycerol that takes place in the endoplasmic reticulum. This second route may supplement this pathway. All membrane-localized enzymes are coloured dark green in the image. First, dihydroxyacetone phosphate (or glycerone phosphate) from glycolysis is used by the cytosolic enzyme glycerol-3-phosphate dehydrogenase [NAD(+)] to synthesize sn-glycerol 3-phosphate. Second, the mitochondrial outer membrane enzyme glycerol-3-phosphate acyltransferase esterifies an acyl-group to the sn-1 position of sn-glycerol 3-phosphate to form 1-acyl-sn-glycerol 3-phosphate (lysophosphatidic acid or LPA). Third, the enzyme 1-acyl-sn-glycerol-3-phosphate acyltransferase converts LPA into phosphatidic acid (PA or 1,2-diacyl-sn-glycerol 3-phosphate) by esterifying an acyl-group to the sn-2 position of the glycerol backbone. PA is then transferred to the inner mitochondrial membrane to continue cardiolipin synthesis. Fourth, magnesium-dependent phosphatidate cytidylyltransferase catalyzes the conversion of PA into CDP-diacylglycerol. Fifth, CDP-diacylglycerol--glycerol-3-phosphate 3-phosphatidyltransferase synthesizes phosphatidylglycerophosphate (PGP). Sixth, phosphatidylglycerophosphatase and protein-tyrosine phosphatase dephosphorylates PGP to form phosphatidylglycerol (PG). Last, cardiolipin synthase catalyzes the synthesis of cardiolipin by transferring a phosphatidyl group from a second CDP-diacylglycerol to PG. It requires a divalent metal cation cofactor.

Reactions among these elements
1. Dihydroxyacetone phosphate + NADH => Glycerol 3-phosphate + NAD; catalysed by Glycerol-3-phosphate dehydrogenase [NAD(+)], cytoplasmic (GPD1)
2. Oleoyl-CoA + Glycerol 3-phosphate => Coenzyme A + LysoPA(18:1(9Z)/0:0); catalysed by Glycerol-3-phosphate acyltransferase (GPAM), glycerol-3-phosphate acyltransferase
3. LysoPA(18:1(9Z)/0:0) + Palmitoleyl-CoA => PA(18:1(9Z)/16:1(9Z)) + Coenzyme A; catalysed by 1-Acyl-sn-glycerol-3-phosphate acyltransferase epsilon (AGPAT5)
4. Cytidine triphosphate + PA(18:1(9Z)/16:1(9Z)) => Pyrophosphate + CDP-DG(18:1(9Z)/16:1(9Z)); catalysed by Phosphatidate cytidylyltransferase 2 (CDS2)
5. CDP-DG(18:1(9Z)/16:1(9Z)) + Glycerol 3-phosphate => PGP(18:1(9Z)/16:1(9Z)) + Cytidine monophosphate; catalysed by CDP-diacylglycerol--glycerol-3-phosphate 3-phosphatidyltransferase, mitochondrial (PGS1)

Proteins
Glycerol-3-phosphate dehydrogenase [NAD(+)], cytoplasmic (GPD1, P21695); 1-Acyl-sn-glycerol-3-phosphate acyltransferase epsilon (AGPAT5, Q9NUQ2); Phosphatidate cytidylyltransferase 2 (CDS2, O95674); CDP-diacylglycerol--glycerol-3-phosphate 3-phosphatidyltransferase, mitochondrial (PGS1, Q32NB8); Phosphatidylglycerophosphatase and protein-tyrosine phosphatase 1 (PTPMT1, Q8WUK0); Cardiolipin synthase (CRLS1, Q9UJA2); Glycerol-3-phosphate acyltransferase

Genes in the diagram
GPAM

Metabolites
CDP-DG(18:1(9Z)/16:1(9Z)); Coenzyme A; Cytidine monophosphate; Cytidine triphosphate; Dihydroxyacetone phosphate; Glycerol 3-phosphate; Hydrogen Ion; LysoPA(18:1(9Z)/0:0); NAD; NADH; Oleoyl-CoA; PA(18:1(9Z)/16:1(9Z)); Palmitoleyl-CoA; PG(16:0/16:0); PGP(18:1(9Z)/16:1(9Z)); Phosphate; Pyrophosphate; Water

References
PMID 16678169, PMID 21173190, PMID 22409430, PMID 18238778, PMID 16460752, PMID 24549054, PMID 7772607, PMID 14702039, PMID 17974005